SRR9206120.asm1 (Gibbons-Lab/2021_microbiome_course_data): Alginate biosynthesis
Organism: an organism or community that the file does not name
4 reactions and 2 genes.
The model file names no subsystems; reactions are grouped by the subsystem or pathway that their identifiers have in BiGG, VMH, KEGG or MetaCyc, so a group may be only a fragment of its pathway.

1. GDP mannose 6 dehydrogenase
   GDP-D-mannose + H2O + 2 Nicotinamide adenine dinucleotide -> GDP D mannuronate + 3 H+ + 2 Nicotinamide adenine dinucleotide - reduced  (cytosol)
   Genes: k141_122_98

2. Prealginate biosynthesis from KT2440
   5 GDP D mannuronate [cytosol] + H2O [cytosol] -> 5 GDP [cytosol] + 5 H+ [periplasm] + Prealginate KT2440 beta 1 4 linked copolymers of beta D mannuronic acid 5 units [periplasm]

3. O Acetylation of Alginate  5 units   acetyl coa dependent
   5 Acetyl-CoA [cytosol] + Prealginate KT2440 beta 1 4 linked copolymers of beta D mannuronic acid 5 units [periplasm] -> Alginate 5 units of D mannuronate completelly acetylated [periplasm] + 5 Coenzyme A [cytosol]
   Genes: k141_57_1

4. Alginate secretion  AlgE dependent
   Alginate 5 units of D mannuronate completelly acetylated [periplasm] -> Alginate 5 units of D mannuronate completelly acetylated [extracellular space]

Genes: k141_57_1, k141_122_98